Organism: Bos taurus
Category: Metabolic

Description
A triglyceride (TG, triacylglycerol, TAG, or triacylglyceride) is an ester derived from glycerol and three fatty acids. Triglycerides are the main constituents of body fat in humans and other animals, as well as vegetable fat. They are also present in the blood to enable the bidirectional transference of adipose fat and blood glucose from the liver, and are a major component of human skin oils (Wikipedia). De novo biosynthesis of triglycerides is also known as the phosphatidic acid pathway, and it is mainly associated with the liver and adipose tissue. All membrane-localized enzymes are coloured dark green in the image. First, dihydroxyacetone phosphate (or glycerone phosphate) from glycolysis is used by the cytosolic enzyme glycerol-3-phosphate dehydrogenase [NAD(+)] to synthesize sn-glycerol 3-phosphate. Second, the mitochondrial outer membrane enzyme glycerol-3-phosphate acyltransferase esterifies an acyl-group to the sn-1 position of sn-glycerol 3-phosphate to form 1-acyl-sn-glycerol 3-phosphate (lysophosphatidic acid or LPA). The next three steps are localized to the endoplasmic reticulum membrane. The enzyme 1-acyl-sn-glycerol-3-phosphate acyltransferase converts LPA into phosphatidic acid (1,2-diacyl-sn-glycerol 3-phosphate) by esterifying an acyl-group to the sn-2 position of the glycerol backbone. Next, magnesium-dependent phosphatidate phosphatase catalyzes the conversion of phosphatidic acid into diacylglycerol. Last, the enzyme diacylglycerol O-acyltransferase synthesizes triacylglycerol from diacylglycerol and a fatty acyl-CoA.

Reactions
1. NADH + Dihydroxyacetone phosphate + Hydrogen Ion => NAD + Glycerol 3-phosphate; catalyst: Glycerol-3-phosphate dehydrogenase [NAD(+)], cytoplasmic (GPD1)
2. Docosanoyl-CoA + Glycerol 3-phosphate => Coenzyme A + LPA(22:0/0:0); catalyst: Dihydroxyacetone phosphate acyltransferase (GNPAT)
3. Transport: LPA(22:0/0:0) [Mitochondrial Outer Membrane] => LPA(22:0/0:0) [Endoplasmic Reticulum Membrane]
4. Anteisotridecanoyl-CoA + LPA(22:0/0:0) => Coenzyme A + PA(22:0/a-13:0); catalyst: 1-acyl-sn-glycerol-3-phosphate acyltransferase alpha (AGPAT1)
5. PA(22:0/a-13:0) + Water => Phosphate + DG(22:0/a-13:0/0:0); catalyst: Lipin 1 (LPIN1)
6. Anteisoheneicosanoyl-CoA + DG(22:0/a-13:0/0:0) => Coenzyme A + TG(22:0/a-13:0/a-21:0); catalyst: Diacylglycerol O-acyltransferase 1 (DGAT1)

Linked pathways
Glycolysis via Dihydroxyacetone phosphate

Proteins
Glycerol-3-phosphate dehydrogenase [NAD(+)], cytoplasmic (GPD1, Q5EA88); Dihydroxyacetone phosphate acyltransferase (GNPAT, A4IF87); Lipin 1 (LPIN1, E1BPE8); Diacylglycerol O-acyltransferase 1 (DGAT1, Q8MK44); 1-acyl-sn-glycerol-3-phosphate acyltransferase alpha (AGPAT1, Q95JH2)

Metabolites
Anteisoheneicosanoyl-CoA; Anteisotridecanoyl-CoA; Coenzyme A; DG(22:0/a-13:0/0:0); Dihydroxyacetone phosphate; Docosanoyl-CoA; Glycerol 3-phosphate; Hydrogen Ion; LPA(22:0/0:0); NAD; NADH; PA(22:0/a-13:0); Phosphate; TG(22:0/a-13:0/a-21:0); Water

Pathway: De Novo Triacylglycerol Biosynthesis TG(22:0/a-13:0/a-21:0) (SMP0109916, PW110959)